Automatic model generated with PRIAM (SantosRAC/UNICAMP_RACSMaster): Reactions with no subsystem (part 1 of 3)
Organism: an organism or community that the file does not name
433 reactions and 420 genes.

1. _2-DEHYDROPANTOATE-REDUCT-RXN
   H+ + 2-Dehydropantoate + NADPH => (R)-Pantoate + NADP+  (UNK_COMP)
   Genes: evm_model_KI545851_1_299 or evm_model_KI545873_1_721

2. Acetamide amidohydrolase (RXN-14728)
   Acetamide + H2O <=> Acetate + NH4+  (UNK_COMP)
   Genes: evm_model_KI545852_1_9

3. Citrate oxaloacetate-lyase ((pro-3S)-CH2COO- -->acetate) (CITLY-RXN)
   Citrate <=> Acetate + Oxaloacetate  (UNK_COMP)
   Genes: evm_model_KI545860_1_97

4. _3.1.1.69-RXN
   N-Acetyl-D-glucosaminylphosphatidylinositol + H2O <=> Acetate + 6-(alpha-D-Glucosaminyl)-1-phosphatidyl-1D-myo-inositol  (UNK_COMP)
   Genes: evm_model_KI545851_1_319

5. Acetamide amidohydrolase (R00321)
   H2O + Acetamide <=> Acetate + Ammonia  (UNK_COMP)
   Genes: evm_model_KI545864_1_92 or evm_model_KI545864_1_184 or evm_model_KI545851_1_20

6. L-Aspartate:phenylpyruvate aminotransferase (R00695)
   Phenylpyruvate + L-Aspartate <=> L-Phenylalanine + Oxaloacetate  (UNK_COMP)

7. Biomass formation (BIOMASS_formation)
   0.292 L-Alanine + 0.176 L-Arginine + 0.09 L-Asparagine + 0.16 L-Aspartate + 0.029 S-Adenosyl-L-homocysteine + 0.123 L-Glutamine + 0.148 L-Glutamate + 0.178 Glycine + 0.072 L-Histidine + 0.115 L-Isoleucine + 0.248 L-Leucine + 0.122 L-Lysine + 0.053 L-Methionine + 0.089 L-Phenylalanine + 0.162 L-Proline + 0.279 L-Serine + 0.166 L-Threonine + 0.032 L-Tryptophan + 0.062 L-Tyrosine + 0.162 L-Valine + 0.07055 AMP + 0.08293 CMP + 0.08293 GMP + 0.07055 dUMP + 0.0022 dATP + 0.00259 dCTP + 0.00259 dGTP + 0.0022 dTTP + 0.17393 Chitin + 0.2414 Ergosterol + 0.13025 Phosphatidylcholine + 0.20633 Phosphatidylethanolamine + 0.0297 Hexadecanoic acid + 0.0331 Octadecanoic acid + 0.009 Oleate + 0.0364 Linoleic acid + 0.0005 alpha-Linolenic acid + 0.317 D-Mannose 6-phosphate + 0.152 alpha-D-Galactose + 0.358 alpha-D-Glucose + 0.069 alpha-D-ribofuranose + 46.3 ATP + 46.3 H2O => 46.3 ADP + 46.3 Orthophosphate + Biomass  (UNK_COMP)

8. RXN-14727
   PROPIONAMIDE + H2O <=> Propanoate + NH4+  (UNK_COMP)
   Genes: evm_model_KI545852_1_9

9. _1.6.5.4-RXN
   2 Monodehydroascorbate + NADH <=> H+ + 2 Ascorbate + NAD+  (UNK_COMP)
   Genes: evm_model_KI545851_1_49

10. RXN-11026-CPD-10267/OXYGEN-MOLECULE//T2-DECENOYL-COA/HYDROGEN-PEROXIDE.61.
   Decanoyl-CoA + Oxygen => trans-Dec-2-enoyl-CoA + Hydrogen peroxide  (UNK_COMP)
   Genes: evm_model_KI545868_1_126

11. RXN-7699-CPD-12777//T2-DECENOYL-COA/WATER.33.
   trans-Dec-2-enoyl-CoA + H2O => (3R)-hydroxydecanoyl-CoA  (UNK_COMP)
   Genes: evm_model_KI545851_1_163

12. RXN66-485-CPD-12777/NAD//CPD0-2123/NADH/PROTON.37.
   (3R)-hydroxydecanoyl-CoA + NAD+ => 3-Oxodecanoyl-CoA + NADH + H+  (UNK_COMP)
   Genes: evm_model_KI545893_1_113

13. _3-OXOACYL-ACP-REDUCT-RXN
   (R)-3-Hydroxyacyl-[acyl-carrier protein] + NADP+ <=> 3-Oxoacyl-[acyl-carrier protein] + NADPH + H+  (UNK_COMP)
   Genes: evm_model_KI545894_1_252 or evm_model_KI545867_1_35 or evm_model_KI545862_1_383 or evm_model_KI545868_1_40 or evm_model_KI545851_1_271 or evm_model_KI545851_1_105 or evm_model_KI545851_1_101 or evm_model_KI545894_1_152

14. ALG11 (RXN-5464)
   CPD-5162 + 2 GDP-mannose => CPD-5164 + 2 GDP + 2 H+  (UNK_COMP)
   Genes: evm_model_KI545862_1_382 or evm_model_KI545873_1_265

15. ALG3 (RXN-5466)
   CPD-5164 + Dolichyl phosphate D-mannose => CPD-5165 + Dolichyl phosphate + H+  (UNK_COMP)
   Genes: evm_model_KI545863_1_105

16. Dolichyl-phosphate-D-mannose:protein O-D-mannosyltransferase (R04072)
   Dolichyl phosphate D-mannose + [Protein]-L-serine <=> O-D-Mannosylprotein + Dolichyl phosphate  (UNK_COMP)
   Genes: evm_model_KI545859_1_32 or evm_model_KI545864_1_210 or evm_model_KI545868_1_31

17. ALG9 (RXN-5467)
   CPD-5165 + Dolichyl phosphate D-mannose => CPD-5166 + Dolichyl phosphate + H+  (UNK_COMP)
   Genes: evm_model_KI545863_1_105

18. ALG12 (RXN-5468)
   CPD-5166 + Dolichyl phosphate D-mannose => CPD-5167 + Dolichyl phosphate + H+  (UNK_COMP)
   Genes: evm_model_KI545863_1_105

19. ALG9 (RXN-5469)
   CPD-5167 + Dolichyl phosphate D-mannose => CPD-5168 + Dolichyl phosphate + H+  (UNK_COMP)
   Genes: evm_model_KI545863_1_105

20. ALG6 (RXN-5470)
   CPD-5168 + Dolichyl beta-D-glucosyl phosphate => CPD-5169 + Dolichyl phosphate + H+  (UNK_COMP)
   Genes: evm_model_KI545891_1_294

21. _2.4.1.141-RXN
   N-Acetyl-D-glucosaminyldiphosphodolichol + UDP-N-acetyl-alpha-D-glucosamine => N,N'-Diacetylchitobiosyldiphosphodolichol + H+ + UDP  (UNK_COMP)
   Genes: evm_model_KI545854_1_136

22. _2.4.1.142-RXN
   N,N'-Diacetylchitobiosyldiphosphodolichol + GDP-mannose => beta-D-Mannosyldiacetylchitobiosyldiphosphodolichol + H+ + GDP  (UNK_COMP)
   Genes: evm_model_KI545856_1_160

23. D-THREO-ALDOSE-1-DEHYDROGENASE-RXN
   D-threo-Aldose + NAD+ <=> D-threo-Aldono-1,5-lactone + NADH + H+  (UNK_COMP)
   Genes: evm_model_KI545891_1_123

24. (R)-2-hydroxy-acid:(acceptor) 2-oxidoreductase (D-2-HYDROXY-ACID-DEHYDROGENASE-RXN)
   (R)-Lactate + NADP+ <=> Pyruvate + NADPH + H+  (UNK_COMP)
   Genes: evm_model_KI545873_1_28 or evm_model_KI545873_1_350

25. PYRUVATE-CARBOXYLASE-RXN2
   Pyruvate + HCO3- + ATP => H+ + Oxaloacetate + ADP + Orthophosphate  (UNK_COMP)
   Genes: evm_model_KI545863_1_35

26. rxn01963 (R02721)
   Pyruvate + D-Glyceraldehyde 3-phosphate <=> 5-(2-Hydroxyethyl)-4-methylthiazole  (UNK_COMP)

27. CTP:pyruvate O2-phosphotransferase (R00572)
   Pyruvate + CTP <=> CDP + Phosphoenolpyruvate  (UNK_COMP)
   Genes: evm_model_KI545851_1_170

28. ITP:pyruvate O2-phosphotransferase (R00724)
   Pyruvate + ITP <=> IDP + Phosphoenolpyruvate  (UNK_COMP)
   Genes: evm_model_KI545851_1_170

29. UTP:pyruvate O2-phosphotransferase (R00659)
   Pyruvate + UTP <=> UDP + Phosphoenolpyruvate  (UNK_COMP)
   Genes: evm_model_KI545851_1_170

30. NUCLEOSIDE-DIPHOSPHATASE-RXN-IDP/WATER//IMP/Pi/PROTON.25.
   IDP + H2O <=> IMP + Orthophosphate + H+  (UNK_COMP)
   Genes: evm_model_KI545873_1_520

31. ITP:D-fructose-6-phosphate 1-phosphotransferase (R00770)
   ITP + D-Fructose 6-phosphate <=> IDP + D-Fructose 1,6-bisphosphate  (UNK_COMP)
   Genes: evm_model_KI545891_1_302

32. CTP:D-fructose-6-phosphate 1-phosphotransferase (R00767)
   CTP + D-Fructose 6-phosphate <=> D-Fructose 1,6-bisphosphate + CDP  (UNK_COMP)
   Genes: evm_model_KI545891_1_302

33. UTP:D-fructose-6-phosphate 1-phosphotransferase (R00769)
   UTP + D-Fructose 6-phosphate <=> D-Fructose 1,6-bisphosphate + UDP  (UNK_COMP)
   Genes: evm_model_KI545891_1_302

34. 2-Acetolactate pyruvate-lyase (carboxylating) (R03050)
   Thiamin diphosphate + 2-Acetolactate <=> Pyruvate + 2-(alpha-Hydroxyethyl)thiamine diphosphate  (UNK_COMP)
   Genes: evm_model_KI545854_1_34 or evm_model_KI545893_1_152

35. (S)-2-Acetolactate pyruvate-lyase (carboxylating) (R04672)
   Thiamin diphosphate + (S)-2-Acetolactate <=> Pyruvate + 2-(alpha-Hydroxyethyl)thiamine diphosphate  (UNK_COMP)
   Genes: evm_model_KI545854_1_34 or evm_model_KI545893_1_152

36. pyruvate:[dihydrolipoyllysine-residue (R01699)
   Pyruvate + Enzyme N6-(lipoyl)lysine <=> [Dihydrolipoyllysine-residue acetyltransferase] S-acetyldihydrolipoyllysine + CO2  (UNK_COMP)
   Genes: evm_model_KI545863_1_120 or evm_model_KI545861_1_134

37. (S)-2-Aceto-2-hydroxybutanoate pyruvate-lyase (carboxylating) (R04673)
   2-(alpha-Hydroxyethyl)thiamine diphosphate + 2-Oxobutanoate <=> Thiamin diphosphate + (S)-2-Aceto-2-hydroxybutanoate  (UNK_COMP)
   Genes: evm_model_KI545854_1_34 or evm_model_KI545893_1_152

38. D-xylulose-5-phosphate:thiamin diphosphate (R06861)
   Thiamin diphosphate + D-Xylulose 5-phosphate <=> alpha,beta-Dihydroxyethyl-TPP + D-Glyceraldehyde 3-phosphate  (UNK_COMP)
   Genes: evm_model_KI545854_1_117

39. D-ribose 5-phosphate,D-glyceraldehyde 3-phosphate pyridoxal 5'-phosphate-lyase (R10088)
   D-Ribose 5-phosphate + Ammonia + D-Glyceraldehyde 3-phosphate <=> Orthophosphate + Pyridoxal phosphate + 4 H2O  (UNK_COMP)
   Genes: evm_model_KI545861_1_103 or evm_model_KI545868_1_103

40. D-Sedoheptulose-7-phosphate:thiamin diphosphate (R06863)
   Thiamin diphosphate + Sedoheptulose 7-phosphate <=> D-Ribose 5-phosphate + alpha,beta-Dihydroxyethyl-TPP  (UNK_COMP)
   Genes: evm_model_KI545854_1_117

41. _3.1.1.73-RXN
   Feruloyl-polysaccharide + H2O => Ferulate + Polysaccharide + 2 H+  (UNK_COMP)
   Genes: evm_model_KI545894_1_83

42. Maltodextrin glucosidase (maltopentaose) (RXN-14281)
   Polysaccharide + H2O => Maltotetraose + alpha-D-Glucose  (UNK_COMP)
   Genes: evm_model_KI545862_1_528 or evm_model_KI545866_1_17 or evm_model_KI545894_1_249 or evm_model_KI545853_1_104 or evm_model_KI545894_1_249

43. RXN-14261-GLC/MALTOHEXAOSE//MALTOPENTAOSE/ALPHA-MALTOSE.46.
   beta-D-Glucose + Maltohexaose <=> Polysaccharide + alpha-Maltose  (UNK_COMP)
   Genes: evm_model_KI545895_1_84

44. RXN-14349-ALPHA-MALTOSE/WATER//GLC/ALPHA-GLUCOSE.39.
   alpha-Maltose + H2O => beta-D-Glucose + alpha-D-Glucose  (UNK_COMP)
   Genes: evm_model_KI545862_1_528 or evm_model_KI545866_1_17 or evm_model_KI545894_1_249 or evm_model_KI545853_1_104 or evm_model_KI545894_1_249

45. MALTODEG-RXN-MALTOHEXAOSE/ALPHA-MALTOSE//GLC/CPD0-1133.42.
   Maltohexaose + alpha-Maltose <=> beta-D-Glucose + maltoheptaose  (UNK_COMP)
   Genes: evm_model_KI545895_1_84

46. RXN-14283
   maltoheptaose + H2O => Maltohexaose + alpha-D-Glucose  (UNK_COMP)
   Genes: evm_model_KI545862_1_528 or evm_model_KI545866_1_17 or evm_model_KI545894_1_249 or evm_model_KI545853_1_104 or evm_model_KI545894_1_249

47. Maltodextrin glucosidase (maltohexaose) (RXN-14282)
   Maltohexaose + H2O => Polysaccharide + alpha-D-Glucose  (UNK_COMP)
   Genes: evm_model_KI545862_1_528 or evm_model_KI545866_1_17 or evm_model_KI545894_1_249 or evm_model_KI545853_1_104 or evm_model_KI545894_1_249

48. RXN-14350
   H2O + alpha-Maltose => 2 alpha-D-Glucose  (UNK_COMP)
   Genes: evm_model_KI545862_1_528 or evm_model_KI545866_1_17 or evm_model_KI545894_1_249 or evm_model_KI545853_1_104 or evm_model_KI545894_1_249

49. 10-formyltetrahydrofolate:L-methionyl-tRNA N-formyltransferase (METHIONYL-TRNA-FORMYLTRANSFERASE-RXN)
   10-Formyltetrahydrofolate + L-methionyl-tRNA(fMet) <=> Tetrahydrofolate + N-formyl-L-methionyl-tRNA(fMet)  (UNK_COMP)
   Genes: evm_model_KI545857_1_144

50. RXN0-6359
   S-sulfanyl-[sulfur acceptor] + Hydrogen cyanide => Unsulfurated-Sulfur-Acceptors + Thiocyanate + 2 H+  (UNK_COMP)
   Genes: evm_model_KI545851_1_68

51. RXN-12994-CPD-14422/NADPH/PROTON//CPD-14419/NADP.39.
   (11Z,14Z,17Z)-3-oxoeicosatrienoyl-CoA + NADPH + H+ => (3R)-hydroxy-(11Z,14Z,17Z)-eicosatrienoyl-CoA + NADP+  (UNK_COMP)
   Genes: evm_model_KI545894_1_252 or evm_model_KI545867_1_35 or evm_model_KI545862_1_383 or evm_model_KI545855_1_182 or evm_model_KI545859_1_149 or evm_model_KI545868_1_40 or evm_model_KI545862_1_158 or evm_model_KI545851_1_271 or evm_model_KI545851_1_105 or evm_model_KI545851_1_101

52. RXN-12994-CPD-14422/NADH/PROTON//CPD-14419/NAD.37.
   (11Z,14Z,17Z)-3-oxoeicosatrienoyl-CoA + NADH + H+ => (3R)-hydroxy-(11Z,14Z,17Z)-eicosatrienoyl-CoA + NAD+  (UNK_COMP)
   Genes: evm_model_KI545894_1_252 or evm_model_KI545867_1_35 or evm_model_KI545862_1_383 or evm_model_KI545855_1_182 or evm_model_KI545859_1_149 or evm_model_KI545868_1_40 or evm_model_KI545862_1_158 or evm_model_KI545851_1_271 or evm_model_KI545851_1_105 or evm_model_KI545851_1_101

53. RXN-13443-CPD-14423/NADPH/PROTON//CPD-14424/NADP.39.
   (5Z,8Z,11Z,14Z,17Z)-3-oxodocosa-5,8,11,14,17-pentaenoyl-CoA + NADPH + H+ => (3R)-hydroxy-(7Z,10Z,13Z,16Z,19Z)-docosapentaenoyl-CoA + NADP+  (UNK_COMP)
   Genes: evm_model_KI545894_1_252 or evm_model_KI545867_1_35 or evm_model_KI545862_1_383 or evm_model_KI545855_1_182 or evm_model_KI545859_1_149 or evm_model_KI545868_1_40 or evm_model_KI545862_1_158 or evm_model_KI545851_1_271 or evm_model_KI545851_1_105 or evm_model_KI545851_1_101

54. RXN-13443-CPD-14423/NADH/PROTON//CPD-14424/NAD.37.
   (5Z,8Z,11Z,14Z,17Z)-3-oxodocosa-5,8,11,14,17-pentaenoyl-CoA + NADH + H+ => (3R)-hydroxy-(7Z,10Z,13Z,16Z,19Z)-docosapentaenoyl-CoA + NAD+  (UNK_COMP)
   Genes: evm_model_KI545894_1_252 or evm_model_KI545867_1_35 or evm_model_KI545862_1_383 or evm_model_KI545855_1_182 or evm_model_KI545859_1_149 or evm_model_KI545868_1_40 or evm_model_KI545862_1_158 or evm_model_KI545851_1_271 or evm_model_KI545851_1_105 or evm_model_KI545851_1_101

55. _3.6.4.5-RXN
   H2O + ATP => H+ + Orthophosphate + ADP  (UNK_COMP)
   Genes: evm_model_KI545873_1_518 or evm_model_KI545851_1_149 or evm_model_KI545851_1_165 or evm_model_KI545851_1_253 or evm_model_KI545851_1_268 or evm_model_KI545851_1_312 or evm_model_KI545851_1_439 or evm_model_KI545851_1_462 or evm_model_KI545861_1_141 or evm_model_KI545873_1_478 or evm_model_KI545873_1_556 or evm_model_KI545873_1_548 or evm_model_KI545873_1_566 or evm_model_KI545873_1_629 or evm_model_KI545873_1_631 or evm_model_KI545873_1_634 or evm_model_KI545873_1_669 or evm_model_KI545873_1_682 or evm_model_KI545873_1_685 or evm_model_KI545861_1_141 or evm_model_KI545873_1_780 or evm_model_KI545851_1_453 or evm_model_KI545873_1_476 or evm_model_KI545873_1_549

56. TRANSENOYLCOARED-RXN-CPD-196/NADP//CPD0-2108/NADPH/PROTON.37.
   Octanoyl-CoA + NADP+ => trans-Oct-2-enoyl-CoA + NADPH + H+  (UNK_COMP)
   Genes: evm_model_KI545873_1_676

57. RXN-7699-POLYMER-INST-D-3-HYDROXYACYL-COA-C4-H8//CPD0-2108/WATER.56.
   trans-Oct-2-enoyl-CoA + H2O => POLYMER-INST-D-3-HYDROXYACYL-COA-C4-H8  (UNK_COMP)
   Genes: evm_model_KI545851_1_163

58. RXN66-485-POLYMER-INST-D-3-HYDROXYACYL-COA-C4-H8/NAD//CPD0-2106/NADH/PROTON.66.
   POLYMER-INST-D-3-HYDROXYACYL-COA-C4-H8 + NAD+ => 3-Oxooctanoyl-CoA + NADH + H+  (UNK_COMP)
   Genes: evm_model_KI545893_1_113

59. TRANSENOYLCOARED-RXN-CPD-10267/NADP//T2-DECENOYL-COA/NADPH/PROTON.45.
   Decanoyl-CoA + NADP+ => trans-Dec-2-enoyl-CoA + NADPH + H+  (UNK_COMP)
   Genes: evm_model_KI545873_1_676

60. _1.3.1.71-RXN
   Ergosta-5,7,22,24(28)-tetraen-3beta-ol + NADPH + H+ => Ergosterol + NADP+  (UNK_COMP)
   Genes: evm_model_KI545862_1_60

61. _1.1.1.250-RXN
   NAD+ + D-Arabitol <=> H+ + NADH + D-Ribulose  (UNK_COMP)
   Genes: evm_model_KI545851_1_624 or evm_model_KI545851_1_120

62. adentylate kinase (GTP) (RXN-14074)
   GDP + ADP <=> GTP + AMP  (UNK_COMP)
   Genes: evm_model_KI545895_1_124 or evm_model_KI545894_1_215

63. RXN-7838
   (3R)-3-Hydroxyacyl-CoA <=> a cis-2-enoyl-CoA + H2O  (UNK_COMP)
   Genes: evm_model_KI545862_1_484 or evm_model_KI545851_1_163

64. 3-hydroxyisovaleryl-CoA hydratase (RXN-14266)
   3-HYDROXY-ISOVALERYL-COA <=> 2-Methylbut-2-enoyl-CoA + H2O  (UNK_COMP)
   Genes: evm_model_KI545862_1_484 or evm_model_KI545851_1_163

65. GST-RXN
   Dinitrochlorobenzene + Glutathione <=> H+ + S-(2,4-Dinitrophenyl)glutathione + Cl-  (UNK_COMP)
   Genes: evm_model_KI545862_1_437 or evm_model_KI545884_1_123

66. ALDHDEHYDROG-RXN-METHYL-GLYOXAL/NAD/WATER//PYRUVATE/NADH/PROTON.47.
   Methylglyoxal + NAD+ + H2O => Pyruvate + NADH + 2 H+  (UNK_COMP)
   Genes: evm_model_KI545894_1_251 or evm_model_KI545895_1_186 or evm_model_KI545861_1_41

67. _2.4.1.119-RXN
   Dolichyl diphosphooligosaccharide + Protein asparagine <=> Glycoprotein-Asn-oligosaccharides + Dolichyl diphosphate  (UNK_COMP)
   Genes: evm_model_KI545864_1_43

68. cyclopentanone,NADPH:oxygen oxidoreductase (5-hydroxylating, (R02554)
   Cyclopentanone + Oxygen + NADPH + H+ => 5-Valerolactone + H2O + NADP+  (UNK_COMP)
   Genes: evm_model_KI545884_1_14

69. _4.2.1.107-RXN
   3alpha,7alpha,12alpha,24-Tetrahydroxy-5beta-cholestanoyl-CoA <=> 3alpha,7alpha,12alpha-Trihydroxy-5beta-cholest-24-enoyl-CoA + H2O  (UNK_COMP)
   Genes: evm_model_KI545851_1_163

70. RXN-9847
   3alpha,7alpha-Dihydroxy-5beta-cholest-24-enoyl-CoA + H2O <=> 3alpha,7alpha,24-Trihydroxy-5beta-cholestanoyl-CoA  (UNK_COMP)
   Genes: evm_model_KI545851_1_163

71. RXN-11696
   n-Alkanal + NADP+ <=> Alk-2-enal + NADPH + H+  (UNK_COMP)
   Genes: evm_model_KI545852_1_135

72. neutral sphingomyelinase (SPHINGOMYELIN-PHOSPHODIESTERASE-RXN)
   Sphingomyelin + H2O => N-Acylsphingosine + Choline phosphate + H+  (UNK_COMP)
   Genes: evm_model_KI545862_1_513

73. N-Acylsphingosine amidohydrolase (R01493)
   N-Acylsphingosine + H2O <=> Sphingosine + Carboxylate  (UNK_COMP)
   Genes: evm_model_KI545851_1_383

74. _3.5.5.1-RXN
   Nitrile + 2 H2O <=> Carboxylate + NH4+  (UNK_COMP)
   Genes: evm_model_KI545852_1_42

75. rxn07056 (R06134)
   H2O + Amide <=> Ammonia + Carboxylate  (UNK_COMP)
   Genes: evm_model_KI545873_1_428 or evm_model_KI545868_1_103 or evm_model_KI545854_1_39 or evm_model_KI545864_1_92 or evm_model_KI545864_1_184 or evm_model_KI545851_1_20 or evm_model_KI545863_1_63 or evm_model_KI545863_1_63 or evm_model_KI545894_1_108 or evm_model_KI545855_1_168 or evm_model_KI545852_1_52

76. Monocarboxylic acid amide amidohydrolase (R03909)
   Monocarboxylic acid amide + H2O <=> Ammonia + Carboxylate  (UNK_COMP)
   Genes: evm_model_KI545864_1_92 or evm_model_KI545864_1_184 or evm_model_KI545851_1_20

77. triacylglycerol acylhydrolase (R01369)
   Triacylglycerol + H2O <=> Diacylglycerol + Carboxylate  (UNK_COMP)
   Genes: evm_model_KI545865_1_19 or evm_model_KI545851_1_287 or evm_model_KI545873_1_2

78. 2-Acyl-sn-glycero-3-phosphocholine acylhydrolase (R02744)
   Carboxylate + sn-Glycero-3-phosphocholine <=> 2-Acyl-sn-glycero-3-phosphocholine + H2O  (UNK_COMP)
   Genes: evm_model_KI545873_1_191 or evm_model_KI545873_1_372

79. Aldehyde:NAD+ oxidoreductase (R00538)
   Aldehyde + NAD+ + H2O <=> H+ + NADH + Carboxylate  (UNK_COMP)
   Genes: evm_model_KI545891_1_37 or evm_model_KI545852_1_108 or evm_model_KI545891_1_306 or evm_model_KI545866_1_31

80. _2.7.7.15-RXN
   H+ + Choline phosphate + CTP => CDP-choline + Diphosphate  (UNK_COMP)
   Genes: evm_model_KI545851_1_111

81. Aliphatic-amine oxidase (AMINEOXID-RXN)
   Aliphatic-Amines + H2O + Oxygen => Aldehyde + NH4+ + Hydrogen peroxide  (UNK_COMP)
   Genes: evm_model_KI545852_1_109

82. 2-Oxo-acid carboxy-lyase (R00636)
   2-Oxo acid <=> Aldehyde + CO2  (UNK_COMP)
   Genes: evm_model_KI545895_1_133

83. CAO (ambiguous) (RXN-9597)
   RCH2NH2 + H2O + Oxygen => Aldehyde + NH4+ + Hydrogen peroxide  (UNK_COMP)
   Genes: evm_model_KI545852_1_109

84. choline oxidase (RXN-13178)
   Choline + 2 Oxygen + H2O => Betaine + 2 Hydrogen peroxide + H+  (UNK_COMP)
   Genes: evm_model_KI545851_1_443

85. NUCLEOSIDE-TRIPHOSPHATASE-RXN-TTP/WATER//TDP/Pi/PROTON.25.
   dTTP + H2O => dTDP + Orthophosphate + H+  (UNK_COMP)
   Genes: evm_model_KI545873_1_549 or evm_model_KI545873_1_476 or evm_model_KI545851_1_453 or evm_model_KI545873_1_780 or evm_model_KI545861_1_141 or evm_model_KI545873_1_685 or evm_model_KI545873_1_682 or evm_model_KI545873_1_669 or evm_model_KI545873_1_634 or evm_model_KI545873_1_631 or evm_model_KI545873_1_629 or evm_model_KI545873_1_566 or evm_model_KI545873_1_548 or evm_model_KI545873_1_556 or evm_model_KI545873_1_478 or evm_model_KI545861_1_141 or evm_model_KI545851_1_462 or evm_model_KI545851_1_439 or evm_model_KI545851_1_312 or evm_model_KI545851_1_268 or evm_model_KI545851_1_253 or evm_model_KI545851_1_165 or evm_model_KI545851_1_149 or evm_model_KI545873_1_518

86. NUCLEOSIDE-DIPHOSPHATASE-RXN-TDP/WATER//TMP/Pi/PROTON.25.
   dTDP + H2O <=> dTMP + Orthophosphate + H+  (UNK_COMP)
   Genes: evm_model_KI545873_1_520

87. NUCLEOSIDE-TRIPHOSPHATASE-RXN-DUTP/WATER//DUDP/Pi/PROTON.27.
   dUTP + H2O => dUDP + Orthophosphate + H+  (UNK_COMP)
   Genes: evm_model_KI545873_1_549 or evm_model_KI545873_1_476 or evm_model_KI545851_1_453 or evm_model_KI545873_1_780 or evm_model_KI545861_1_141 or evm_model_KI545873_1_685 or evm_model_KI545873_1_682 or evm_model_KI545873_1_669 or evm_model_KI545873_1_634 or evm_model_KI545873_1_631 or evm_model_KI545873_1_629 or evm_model_KI545873_1_566 or evm_model_KI545873_1_548 or evm_model_KI545873_1_556 or evm_model_KI545873_1_478 or evm_model_KI545861_1_141 or evm_model_KI545851_1_462 or evm_model_KI545851_1_439 or evm_model_KI545851_1_312 or evm_model_KI545851_1_268 or evm_model_KI545851_1_253 or evm_model_KI545851_1_165 or evm_model_KI545851_1_149 or evm_model_KI545873_1_518

88. NUCLEOSIDE-DIPHOSPHATASE-RXN-DUDP/WATER//DUMP/Pi/PROTON.27.
   dUDP + H2O <=> dUMP + Orthophosphate + H+  (UNK_COMP)
   Genes: evm_model_KI545873_1_520

89. NUCLEOSIDE-TRIPHOSPHATASE-RXN-DCTP/WATER//DCDP/Pi/PROTON.27.
   dCTP + H2O => dCDP + Orthophosphate + H+  (UNK_COMP)
   Genes: evm_model_KI545873_1_549 or evm_model_KI545873_1_476 or evm_model_KI545851_1_453 or evm_model_KI545873_1_780 or evm_model_KI545861_1_141 or evm_model_KI545873_1_685 or evm_model_KI545873_1_682 or evm_model_KI545873_1_669 or evm_model_KI545873_1_634 or evm_model_KI545873_1_631 or evm_model_KI545873_1_629 or evm_model_KI545873_1_566 or evm_model_KI545873_1_548 or evm_model_KI545873_1_556 or evm_model_KI545873_1_478 or evm_model_KI545861_1_141 or evm_model_KI545851_1_462 or evm_model_KI545851_1_439 or evm_model_KI545851_1_312 or evm_model_KI545851_1_268 or evm_model_KI545851_1_253 or evm_model_KI545851_1_165 or evm_model_KI545851_1_149 or evm_model_KI545873_1_518

90. NUCLEOSIDE-TRIPHOSPHATASE-RXN-DITP/WATER//CPD0-2231/Pi/PROTON.32.
   dITP + H2O => dIDP + Orthophosphate + H+  (UNK_COMP)
   Genes: evm_model_KI545873_1_549 or evm_model_KI545873_1_476 or evm_model_KI545851_1_453 or evm_model_KI545873_1_780 or evm_model_KI545861_1_141 or evm_model_KI545873_1_685 or evm_model_KI545873_1_682 or evm_model_KI545873_1_669 or evm_model_KI545873_1_634 or evm_model_KI545873_1_631 or evm_model_KI545873_1_629 or evm_model_KI545873_1_566 or evm_model_KI545873_1_548 or evm_model_KI545873_1_556 or evm_model_KI545873_1_478 or evm_model_KI545861_1_141 or evm_model_KI545851_1_462 or evm_model_KI545851_1_439 or evm_model_KI545851_1_312 or evm_model_KI545851_1_268 or evm_model_KI545851_1_253 or evm_model_KI545851_1_165 or evm_model_KI545851_1_149 or evm_model_KI545873_1_518

91. NUCLEOSIDE-TRIPHOSPHATASE-RXN-DATP/WATER//DADP/Pi/PROTON.27.
   dATP + H2O => dADP + Orthophosphate + H+  (UNK_COMP)
   Genes: evm_model_KI545873_1_549 or evm_model_KI545873_1_476 or evm_model_KI545851_1_453 or evm_model_KI545873_1_780 or evm_model_KI545861_1_141 or evm_model_KI545873_1_685 or evm_model_KI545873_1_682 or evm_model_KI545873_1_669 or evm_model_KI545873_1_634 or evm_model_KI545873_1_631 or evm_model_KI545873_1_629 or evm_model_KI545873_1_566 or evm_model_KI545873_1_548 or evm_model_KI545873_1_556 or evm_model_KI545873_1_478 or evm_model_KI545861_1_141 or evm_model_KI545851_1_462 or evm_model_KI545851_1_439 or evm_model_KI545851_1_312 or evm_model_KI545851_1_268 or evm_model_KI545851_1_253 or evm_model_KI545851_1_165 or evm_model_KI545851_1_149 or evm_model_KI545873_1_518

92. NUCLEOSIDE-TRIPHOSPHATASE-RXN-ITP/WATER//IDP/Pi/PROTON.25.
   ITP + H2O => IDP + Orthophosphate + H+  (UNK_COMP)
   Genes: evm_model_KI545873_1_549 or evm_model_KI545873_1_476 or evm_model_KI545851_1_453 or evm_model_KI545873_1_780 or evm_model_KI545861_1_141 or evm_model_KI545873_1_685 or evm_model_KI545873_1_682 or evm_model_KI545873_1_669 or evm_model_KI545873_1_634 or evm_model_KI545873_1_631 or evm_model_KI545873_1_629 or evm_model_KI545873_1_566 or evm_model_KI545873_1_548 or evm_model_KI545873_1_556 or evm_model_KI545873_1_478 or evm_model_KI545861_1_141 or evm_model_KI545851_1_462 or evm_model_KI545851_1_439 or evm_model_KI545851_1_312 or evm_model_KI545851_1_268 or evm_model_KI545851_1_253 or evm_model_KI545851_1_165 or evm_model_KI545851_1_149 or evm_model_KI545873_1_518

93. D-tryptophan:oxygen 2,3-oxidoreductase (decyclizing) (RXN-8664)
   D-Tryptophan + Oxygen => N-Formyl-D-kynurenine  (UNK_COMP)
   Genes: evm_model_KI545861_1_11

94. ACYLCOASYN-RXN-POLYMER-INST-CPD66-39-C2-H4/CO-A/ATP//HEXANOYL-COA/PPI/AMP.59.
   POLYMER-INST-CPD66-39-C2-H4 + CoA + ATP => Hexanoyl-CoA + Diphosphate + AMP  (UNK_COMP)
   Genes: evm_model_KI545851_1_18 or evm_model_KI545851_1_301

95. RXN-11026-HEXANOYL-COA/OXYGEN-MOLECULE//CPD0-2121/HYDROGEN-PEROXIDE.58.
   Hexanoyl-CoA + Oxygen => trans-Hex-2-enoyl-CoA + Hydrogen peroxide  (UNK_COMP)
   Genes: evm_model_KI545868_1_126

96. RXN-7699-POLYMER-INST-D-3-HYDROXYACYL-COA-C2-H4//CPD0-2121/WATER.56.
   trans-Hex-2-enoyl-CoA + H2O => POLYMER-INST-D-3-HYDROXYACYL-COA-C2-H4  (UNK_COMP)
   Genes: evm_model_KI545851_1_163

97. RXN66-485-POLYMER-INST-D-3-HYDROXYACYL-COA-C2-H4/NAD//K-HEXANOYL-COA/NADH/PROTON.71.
   POLYMER-INST-D-3-HYDROXYACYL-COA-C2-H4 + NAD+ => 3-Oxohexanoyl-CoA + NADH + H+  (UNK_COMP)
   Genes: evm_model_KI545893_1_113

98. ENOYL-COA-HYDRAT-RXN-OH-HEXANOYL-COA//CPD0-2121/WATER.33.
   trans-Hex-2-enoyl-CoA + H2O => (S)-Hydroxyhexanoyl-CoA  (UNK_COMP)
   Genes: evm_model_KI545862_1_484 or evm_model_KI545851_1_163

99. TRANSENOYLCOARED-RXN-HEXANOYL-COA/NADP//CPD0-2121/NADPH/PROTON.42.
   Hexanoyl-CoA + NADP+ => trans-Hex-2-enoyl-CoA + NADPH + H+  (UNK_COMP)
   Genes: evm_model_KI545873_1_676

100. ACYLCOASYN-RXN-POLYMER-INST-CPD66-39-C10-H20/CO-A/ATP//TETRADECANOYL-COA/PPI/AMP.66.
   POLYMER-INST-CPD66-39-C10-WATER + CoA + ATP => Tetradecanoyl-CoA + Diphosphate + AMP  (UNK_COMP)
   Genes: evm_model_KI545851_1_18 or evm_model_KI545851_1_301

101. RXN-11026-TETRADECANOYL-COA/OXYGEN-MOLECULE//POLYMER-INST-TRANS-D2-ENOYL-COA-C10-H20/HYDROGEN-PEROXIDE.93.
   Tetradecanoyl-CoA + Oxygen => POLYMER-INST-TRANS-D2-ENOYL-COA-C10-WATER + Hydrogen peroxide  (UNK_COMP)
   Genes: evm_model_KI545868_1_126

102. RXN-7699-POLYMER-INST-D-3-HYDROXYACYL-COA-C10-H20//POLYMER-INST-TRANS-D2-ENOYL-COA-C10-H20/WATER.88.
   POLYMER-INST-TRANS-D2-ENOYL-COA-C10-WATER + H2O => POLYMER-INST-D-3-HYDROXYACYL-COA-C10-WATER  (UNK_COMP)
   Genes: evm_model_KI545851_1_163

103. RXN66-485-POLYMER-INST-D-3-HYDROXYACYL-COA-C10-H20/NAD//CPD-10284/NADH/PROTON.68.
   POLYMER-INST-D-3-HYDROXYACYL-COA-C10-WATER + NAD+ => 3-Oxotetradecanoyl-CoA + NADH + H+  (UNK_COMP)
   Genes: evm_model_KI545893_1_113

104. ENOYL-COA-HYDRAT-RXN-POLYMER-INST-L-3-HYDROXYACYL-COA-C10-H20//POLYMER-INST-TRANS-D2-ENOYL-COA-C10-H20/WATER.88.
   POLYMER-INST-TRANS-D2-ENOYL-COA-C10-WATER + H2O => POLYMER-INST-L-3-HYDROXYACYL-COA-C10-WATER  (UNK_COMP)
   Genes: evm_model_KI545862_1_484 or evm_model_KI545851_1_163

105. OHACYL-COA-DEHYDROG-RXN-POLYMER-INST-L-3-HYDROXYACYL-COA-C10-H20/NAD//CPD-10284/NADH/PROTON.68.
   POLYMER-INST-L-3-HYDROXYACYL-COA-C10-WATER + NAD+ => 3-Oxotetradecanoyl-CoA + NADH + H+  (UNK_COMP)
   Genes: evm_model_KI545873_1_321 or evm_model_KI545893_1_113 or evm_model_KI545851_1_163 or evm_model_KI545894_1_77

106. Tetradecanoyl-CoA:glycylpeptide N-tetradecanoyltransferase (R03992)
   Glycylpeptide + Tetradecanoyl-CoA <=> CoA + N-Tetradecanoylglycylpeptide  (UNK_COMP)
   Genes: evm_model_KI545891_1_149

107. ACYLCOASYN-RXN-STEARIC_ACID/CO-A/ATP//STEAROYL-COA/PPI/AMP.44.
   Octadecanoic acid + CoA + ATP => Stearoyl-CoA + Diphosphate + AMP  (UNK_COMP)
   Genes: evm_model_KI545851_1_18 or evm_model_KI545851_1_301

108. RXN-11026-STEAROYL-COA/OXYGEN-MOLECULE//CPD-10262/HYDROGEN-PEROXIDE.58.
   Stearoyl-CoA + Oxygen => (2E)-Octadecenoyl-CoA + Hydrogen peroxide  (UNK_COMP)
   Genes: evm_model_KI545868_1_126

109. ENOYL-COA-HYDRAT-RXN-POLYMER-INST-L-3-HYDROXYACYL-COA-C14-H28//CPD-10262/WATER.58.
   (2E)-Octadecenoyl-CoA + H2O => POLYMER-INST-L-3-HYDROXYACYL-COA-C14-H28  (UNK_COMP)
   Genes: evm_model_KI545862_1_484 or evm_model_KI545851_1_163

110. OHACYL-COA-DEHYDROG-RXN-POLYMER-INST-L-3-HYDROXYACYL-COA-C14-H28/NAD//POLYMER-INST-3-KETOACYL-COA-C14-H28/NADH/PROTON.94.
   POLYMER-INST-L-3-HYDROXYACYL-COA-C14-H28 + NAD+ => POLYMER-INST-3-KETOACYL-COA-C14-H28 + NADH + H+  (UNK_COMP)
   Genes: evm_model_KI545873_1_321 or evm_model_KI545893_1_113 or evm_model_KI545851_1_163 or evm_model_KI545894_1_77

111. KETOACYLCOATHIOL-RXN-PALMITYL-COA/ACETYL-COA//POLYMER-INST-3-KETOACYL-COA-C14-H28/CO-A.66.
   POLYMER-INST-3-KETOACYL-COA-C14-H28 + CoA => Palmitoyl-CoA + Acetyl-CoA  (UNK_COMP)
   Genes: evm_model_KI545873_1_331 or evm_model_KI545891_1_86 or evm_model_KI545893_1_89 or evm_model_KI545862_1_401

112. Acetyl-CoA:histone acetyltransferase (R03552)
   Histone-L-lysine + Acetyl-CoA <=> Histone N6-acetyl-L-lysine + CoA  (UNK_COMP)
   Genes: evm_model_KI545873_1_722 or evm_model_KI545873_1_756 or evm_model_KI545858_1_91

113. NphT7 (RXN-11497)
   Acetyl-CoA + Malonyl-CoA + H+ <=> Acetoacetyl-CoA + CoA + CO2  (UNK_COMP)
   Genes: evm_model_KI545858_1_127

114. _3-HYDROXYBUTYRYL-COA-DEHYDROGENASE-RXN
   Acetoacetyl-CoA + NADPH + H+ => (S)-3-Hydroxybutanoyl-CoA + NADP+  (UNK_COMP)
   Genes: evm_model_KI545873_1_321 or evm_model_KI545894_1_77

115. Acetyl-CoA:carbon-dioxide ligase (ADP-forming) (R04386)
   Carboxybiotin-carboxyl-carrier protein + Acetyl-CoA <=> Malonyl-CoA + Holo-[carboxylase]  (UNK_COMP)
   Genes: evm_model_KI545856_1_135

116. biotin-carboxyl-carrier-protein:carbon-dioxide ligase (ADP-forming) (R04385)
   Holo-[carboxylase] + ATP + HCO3- => Orthophosphate + ADP + Carboxybiotin-carboxyl-carrier protein  (UNK_COMP)
   Genes: evm_model_KI545856_1_135

117. Acetyl-CoA:peptide Nalpha-acetyltransferase (R00234)
   Peptide + Acetyl-CoA <=> CoA + Nalpha-Acetylpeptide  (UNK_COMP)
   Genes: evm_model_KI545862_1_172 or evm_model_KI545873_1_35 or evm_model_KI545855_1_57

118. RXN-11026-PALMITYL-COA/OXYGEN-MOLECULE//POLYMER-INST-TRANS-D2-ENOYL-COA-C12-H24/HYDROGEN-PEROXIDE.88.
   Palmitoyl-CoA + Oxygen => POLYMER-INST-TRANS-D2-ENOYL-COA-C12-H24 + Hydrogen peroxide  (UNK_COMP)
   Genes: evm_model_KI545868_1_126

119. RXN-7699-POLYMER-INST-D-3-HYDROXYACYL-COA-C12-H24//POLYMER-INST-TRANS-D2-ENOYL-COA-C12-H24/WATER.88.
   POLYMER-INST-TRANS-D2-ENOYL-COA-C12-H24 + H2O => POLYMER-INST-D-3-HYDROXYACYL-COA-C12-H24  (UNK_COMP)
   Genes: evm_model_KI545851_1_163

120. RXN66-485-POLYMER-INST-D-3-HYDROXYACYL-COA-C12-H24/NAD//3-OXOPALMITOYL-COA/NADH/PROTON.77.
   POLYMER-INST-D-3-HYDROXYACYL-COA-C12-H24 + NAD+ => 3-Oxopalmitoyl-CoA + NADH + H+  (UNK_COMP)
   Genes: evm_model_KI545893_1_113

121. KETOACYLCOATHIOL-RXN-TETRADECANOYL-COA/ACETYL-COA//3-OXOPALMITOYL-COA/CO-A.54.
   3-Oxopalmitoyl-CoA + CoA => Tetradecanoyl-CoA + Acetyl-CoA  (UNK_COMP)
   Genes: evm_model_KI545873_1_331 or evm_model_KI545891_1_86 or evm_model_KI545893_1_89 or evm_model_KI545862_1_401

122. ENOYL-COA-HYDRAT-RXN-CPD0-2232//POLYMER-INST-TRANS-D2-ENOYL-COA-C12-H24/WATER.57.
   POLYMER-INST-TRANS-D2-ENOYL-COA-C12-H24 + H2O => (S)-3-Hydroxyhexadecanoyl-CoA  (UNK_COMP)
   Genes: evm_model_KI545862_1_484 or evm_model_KI545851_1_163

123. RXN-1381-PALMITYL-COA/GLYCEROL-3P//1-PALMITOYLGLYCEROL-3-PHOSPHATE/CO-A.63.
   Palmitoyl-CoA + sn-Glycerol 3-phosphate => 1-Palmitoylglycerol 3-phosphate + CoA  (UNK_COMP)
   Genes: evm_model_KI545893_1_20 or evm_model_KI545873_1_801

124. palmitoyl-CoA:[protein]-L-cysteine S-palmitoyltransferase (R10484)
   Palmitoyl-CoA + Protein L-cysteine <=> CoA + S-Palmitoylprotein  (UNK_COMP)
   Genes: evm_model_KI545862_1_194 or evm_model_KI545862_1_397 or evm_model_KI545855_1_28 or evm_model_KI545857_1_143

125. S-palmitoylprotein hydrolase (R08602)
   S-Palmitoylprotein + H2O <=> Hexadecanoic acid + Protein L-cysteine  (UNK_COMP)
   Genes: evm_model_KI545860_1_155

126. ACYLCOASYN-RXN-POLYMER-INST-CPD66-39-C16-H32/CO-A/ATP//CPD-9965/PPI/AMP.57.
   POLYMER-INST-CPD66-39-C16-H32 + CoA + ATP => Eicosanoyl-CoA + Diphosphate + AMP  (UNK_COMP)
   Genes: evm_model_KI545851_1_18 or evm_model_KI545851_1_301

127. RXN-11026-CPD-9965/OXYGEN-MOLECULE//POLYMER-INST-TRANS-D2-ENOYL-COA-C16-H32/HYDROGEN-PEROXIDE.84.
   Eicosanoyl-CoA + Oxygen => POLYMER-INST-TRANS-D2-ENOYL-COA-C16-H32 + Hydrogen peroxide  (UNK_COMP)
   Genes: evm_model_KI545868_1_126

128. RXN-7699-CPD-14275//POLYMER-INST-TRANS-D2-ENOYL-COA-C16-H32/WATER.57.
   POLYMER-INST-TRANS-D2-ENOYL-COA-C16-H32 + H2O => (3R)-3-hydroxy-arachidoyl-CoA  (UNK_COMP)
   Genes: evm_model_KI545851_1_163

129. RXN66-485-CPD-14275/NAD//CPD-14271/NADH/PROTON.37.
   (3R)-3-hydroxy-arachidoyl-CoA + NAD+ => 3-ketoicosanoyl-CoA(4-) + NADH + H+  (UNK_COMP)
   Genes: evm_model_KI545893_1_113

130. KETOACYLCOATHIOL-RXN-STEAROYL-COA/ACETYL-COA//CPD-14271/CO-A.40.
   3-ketoicosanoyl-CoA(4-) + CoA => Stearoyl-CoA + Acetyl-CoA  (UNK_COMP)
   Genes: evm_model_KI545873_1_331 or evm_model_KI545891_1_86 or evm_model_KI545893_1_89 or evm_model_KI545862_1_401

131. ENOYL-COA-HYDRAT-RXN-POLYMER-INST-L-3-HYDROXYACYL-COA-C16-H32//POLYMER-INST-TRANS-D2-ENOYL-COA-C16-H32/WATER.88.
   POLYMER-INST-TRANS-D2-ENOYL-COA-C16-H32 + H2O => POLYMER-INST-L-3-HYDROXYACYL-COA-C16-H32  (UNK_COMP)
   Genes: evm_model_KI545862_1_484 or evm_model_KI545851_1_163

132. OHACYL-COA-DEHYDROG-RXN-POLYMER-INST-L-3-HYDROXYACYL-COA-C16-H32/NAD//CPD-14271/NADH/PROTON.68.
   POLYMER-INST-L-3-HYDROXYACYL-COA-C16-H32 + NAD+ => 3-ketoicosanoyl-CoA(4-) + NADH + H+  (UNK_COMP)
   Genes: evm_model_KI545873_1_321 or evm_model_KI545893_1_113 or evm_model_KI545851_1_163 or evm_model_KI545894_1_77